Glutamate metabolism in an organism or community that the file does not name
Subsystem of SRR9275157.asm1 (Gibbons-Lab/2021_microbiome_course_data), a genome-scale metabolic model of an organism or community that the file does not name. It holds 8 reactions and 16 genes.
The model file names no subsystems; reactions are grouped by the subsystem or pathway that their identifiers have in BiGG, VMH, KEGG or MetaCyc, so a group may be only a fragment of its pathway.

1. Glutaminase, EC 1.4.1.13, 1.4.7.1, 3.5.1.2, 3.5.1.38, 4.3.3.6, 6.3.4.2, 6.3.5.2, 6.3.5.4, 6.3.5.5
   L-Glutamine + H2O → L-Glutamate + Ammonium  (periplasm)
   Genes: k141_118_39 or k141_160_116

2. Glutamine synthetase, EC 6.3.1.2
   ATP + L-Glutamate + Ammonium → ADP + L-Glutamine + H+ + Phosphate  (cytosol)
   Genes: k141_91_1

3. Glutaminase, EC 1.4.1.13, 1.4.7.1, 3.5.1.2, 3.5.1.38, 4.3.3.6, 6.3.4.2, 6.3.5.2, 6.3.5.4, 6.3.5.5
   L-Glutamine + H2O → L-Glutamate + Ammonium  (cytosol)
   Genes: k141_130_26 or k141_133_15 or k141_133_66 or k141_139_39 or k141_160_116 or k141_58_2 or k141_58_3 or k141_62_52

4. Glutamate Decarboxylase, EC 4.1.1.15
   L-Glutamate + H+ → 4-Aminobutanoate + CO2  (cytosol)
   Genes: k141_12_13 or k141_130_27

5. Glutamate dehydrogenase  NAD, EC 1.4.1.2, 1.4.1.3, 1.4.1.4
   L-Glutamate + H2O + Nicotinamide adenine dinucleotide ⇌ 2-Oxoglutarate + H+ + Nicotinamide adenine dinucleotide - reduced + Ammonium  (cytosol)
   Genes: k141_62_1

6. Glutamate dehydrogenase (NADP), EC 1.4.1.13, 1.4.1.3, 1.4.1.4
   L-Glutamate + H2O + Nicotinamide adenine dinucleotide phosphate ⇌ 2-Oxoglutarate + H+ + Nicotinamide adenine dinucleotide phosphate - reduced + Ammonium  (cytosol)
   Genes: k141_62_1 or (k141_133_66 and k141_58_12)

7. Glutamate synthase  NADH2, EC 1.4.1.14
   2-Oxoglutarate + L-Glutamine + H+ + Nicotinamide adenine dinucleotide - reduced → 2 L-Glutamate + Nicotinamide adenine dinucleotide  (cytosol)
   Genes: k141_133_66 or k141_58_12 or k141_75_20 or (k141_58_12 and k141_58_13)

8. Glutamate synthase (NADPH), EC 1.4.1.13
   2-Oxoglutarate + L-Glutamine + H+ + Nicotinamide adenine dinucleotide phosphate - reduced → 2 L-Glutamate + Nicotinamide adenine dinucleotide phosphate  (cytosol)
   Genes: k141_133_66 or k141_58_12 or k141_75_20 or (k141_133_66 and k141_58_12) or (k141_58_12 and k141_58_13)